One subsystem of Gut microbiome atlas model msp_0461, a genome-scale metabolic model of Clostridiales bacterium CIM:MAG 701 (metagenomic species pangenome msp_0461): 11 reactions.
The model file names no subsystems; reactions are grouped by the subsystem or pathway that their identifiers have in BiGG, VMH, KEGG or MetaCyc, so a group may be only a fragment of its pathway.

- 4-Hydroxy-2-oxoglutarate → Pyruvate + Glyoxalate in the cytosol. 4-Hydroxy-2-oxoglutarate glyoxylate-lyase (EC 4.1.3.16, 4.1.1.3, 4.1.2.14), no gene assigned.
- NADPH + Glyoxalate + H+ → NADP + Glycolate in the cytosol. Glycolate:NADP+ oxidoreductase (EC 1.1.1.79, 1.1.1.26), no gene assigned.
- O2 + Glycolate → H2O2 + Glyoxalate in the cytosol. (S)-2-Hydroxy-acid:oxygen 2-oxidoreductase (EC 1.1.3.15), no gene assigned.
- NADH + Glyoxalate + H+ → NAD + Glycolate in the cytosol. Glycolate:NAD+ oxidoreductase (EC 1.1.1.26, 1.1.1.29), no gene assigned.
- NAD + Formate → NADH + CO2 in the cytosol. Formate:NAD+ oxidoreductase (EC 1.2.1.2), no gene assigned.
- NAD + Glycine + Tetrahydrofolate ⇌ NADH + CO2 + NH3 + 5-10-Methylenetetrahydrofolate in the cytosol. glycine synthase (EC 2.1.2.10), no gene assigned.
- H2O + 2-Phosphoglycolate → Phosphate + H+ + Glycolate in the cytosol. 2-Phosphoglycolate phosphohydrolase (EC 3.1.3.18), no gene assigned.
- Hydroxypyruvate ⇌ Tartronate semialdehyde in the cytosol. Hydroxypyruvate ketol-isomerase (EC 5.3.1.22), no gene assigned.
- NAD + 1,2-Ethanediol ⇌ NADH + H+ + Glycolaldehyde in the cytosol. Glycol:NAD+ oxidoreductase (EC 1.1.1.77), no gene assigned.
- H2O + NAD + Glycolaldehyde → NADH + 2 H+ + Glycolate in the cytosol. glycolaldehyde:NAD+ oxidoreductase (EC 1.2.1.21), no gene assigned.
- NADPH + H+ + Acetoacetyl-CoA → NADP + (R)-3-Hydroxybutanoyl-CoA in the cytosol. (R)-3-Hydroxybutanoyl-CoA:NADP+ oxidoreductase (EC 1.1.1.36), no gene assigned.

Subsystem: Glyoxylate and dicarboxylate metabolism